Path2Models BMID000000140793: Indole alkaloid biosynthesis
Organism: Methylibium petroleiphilum (strain PM1)
1 reaction and 1 gene.
The model assigns no subsystems; reactions are grouped by the KEGG pathway of their KEGG reaction, so a group may be only a fragment of its pathway. Arrows are two-way because the pipeline did not curate directions.

- H(+) + L-tryptophan zwitterion <=> CO(2) + tryptaminium in the intracellular. L-Tryptophan decarboxy-lyase (EC 4.1.1.28), encoded by MetaCyc_GHBE_3377_MONOMER.